Sulfur metabolism - Lactococcus lactis AI06
KEGG pathway llj00920
Organism: Lactococcus lactis AI06 (Prokaryotes > Bacteria > Bacilli > Lactococcus)
Derived from the reference map by orthology, which does not show that the pathway is active here.
Class: Metabolism > Energy metabolism

Sulfur is an essential element for life and the metabolism of organic sulfur compounds plays an important role in the global sulfur cycle. Sulfur occurs in various oxidation states ranging from +6 in sulfate to -2 in sulfide (H2S). Sulfate reduction can occur in both an energy consuming assimilatory pathway and an energy producing dissimilatory pathway. The assimilatory pathway, which is found in a wide range of organisms, produces reduced sulfur compounds for the biosynthesis of S-containing amino acids and does not lead to direct excretion of sulfide. In the dissimilatory pathway, which is restricted to obligatory anaerobic bacterial and archaeal lineages, sulfate (or sulfur) is the terminal electron acceptor of the respiratory chain producing large quantities of inorganic sulfide. Both pathways start from the activation of sulfate by reaction with ATP to form adenylyl sulfate (APS). In the assimilatory pathway APS is converted to 3'-phosphoadenylyl sulfate (PAPS) and then reduced to sulfite, and sulfite is further reduced to sulfide by the assimilatory sulfite reductase. In the dissimilatory pathway APS is directly reduced to sulfite, and sulfite is further reduced to sulfide by the dissimilatory sulfite reductase. The capacity for oxidation of sulfur is quite widespread among bacteria and archaea, comprising phototrophs and chemolithoautotrophs. The SOX (sulfur-oxidation) system is a well-known sulfur oxidation pathway and is found in both photosynthetic and non-photosynthetic sulfur-oxidizing bacteria. Green sulfur bacteria and purple sulfur bacteria carry out anoxygenic photosynthesis with reduced sulfur compounds such as sulfide and elemental sulfur, as well as thiosulfate (in some species with the SOX system), as the electron donor for photoautotrophic growth. In some chemolithoautotrophic sulfur oxidizers (such as Thiobacillus denitrificans), it has been suggested that dissimilatory sulfur reduction enzymes operate in the reverse direction, forming a sulfur oxidation pathway from sulfite to APS and then to sulfate.

Cysteine biosynthesis, serine => cysteine (module M00021, complete in this genome):
(1) L-Serine => O-Acetyl-L-serine. L-Serine + Acetyl-CoA <=> O-Acetyl-L-serine + CoA (R00586, EC 2.3.1.30). Catalysed by serine O-acetyltransferase: cysE (LG36_1809).
(2) O-Acetyl-L-serine + Hydrogen sulfide => L-Cysteine. O-Acetyl-L-serine + Hydrogen sulfide <=> L-Cysteine + Acetate (R00897, EC 2.5.1.47). Catalysed by cysteine synthase: cysM (LG36_0465), cysK (LG36_0768).

Further reactions:
- 3'-Phosphoadenylyl sulfate => Adenylyl sulfate. 3'-Phosphoadenylyl sulfate + H2O <=> Adenylyl sulfate + Orthophosphate (R00508, EC 3.1.3.7). Catalysed by bifunctional oligoribonuclease and PAP phosphatase NrnA: yheB (LG36_0717).
- O-Succinyl-L-homoserine + Hydrogen sulfide => Succinate + L-Homocysteine. O-Succinyl-L-homoserine + Hydrogen sulfide <=> L-Homocysteine + Succinate (R01288, EC 2.5.1.48). Catalysed by cystathionine gamma-synthase: cgs (LG36_1873).
- L-Homoserine => O-Succinyl-L-homoserine. Succinyl-CoA + L-Homoserine <=> CoA + O-Succinyl-L-homoserine (R01777, EC 2.3.1.46). Catalysed by homoserine O-succinyltransferase/O-acetyltransferase: metA (LG36_1874).

Modules complete in this genome:
- Cysteine biosynthesis, serine => cysteine (M00021)
